A KEGG organism pathway
Organism: Marinobacter psychrophilus (Prokaryotes > Bacteria > other Gammaproteobacteria > Marinobacter) (part 2 of 8)
The steps and any description are KEGG's general ones. This genome's genes are matched to them by orthology.

## Reaction sequence 7
(5) 2,3,4,5-Tetrahydrodipicolinate <=> N-Succinyl-2-L-amino-6-oxoheptanedioate. Succinyl-CoA + 2,3,4,5-Tetrahydrodipicolinate + H2O <=> CoA + N-Succinyl-2-L-amino-6-oxoheptanedioate (R04365, EC 2.3.1.117). Catalysed by 2,3,4,5-tetrahydropyridine-2,6-dicarboxylate N-succinyltransferase: ABA45_05985.
(6) N-Succinyl-2-L-amino-6-oxoheptanedioate <=> N-Succinyl-LL-2,6-diaminoheptanedioate. N-Succinyl-LL-2,6-diaminoheptanedioate + 2-Oxoglutarate <=> N-Succinyl-2-L-amino-6-oxoheptanedioate + L-Glutamate (R04475, EC 2.6.1.17). Catalysed by N-succinyldiaminopimelate aminotransferase: ABA45_05995.
(7) N-Succinyl-LL-2,6-diaminoheptanedioate <=> LL-2,6-Diaminoheptanedioate. N-Succinyl-LL-2,6-diaminoheptanedioate + H2O <=> Succinate + LL-2,6-Diaminoheptanedioate (R02734, EC 3.5.1.18). Catalysed by succinyl-diaminopimelate desuccinylase: ABA45_05980.
(8) LL-2,6-Diaminoheptanedioate <=> meso-2,6-Diaminoheptanedioate (R02735, EC 5.1.1.7). Catalysed by diaminopimelate epimerase: ABA45_02640.
(9) meso-2,6-Diaminoheptanedioate <=> L-Lysine. meso-2,6-Diaminoheptanedioate <=> L-Lysine + CO2 (R00451, EC 4.1.1.20). Catalysed by diaminopimelate decarboxylase: ABA45_02635.

## Reaction sequence 8
(1) Cob(II)yrinate a,c diamide <=> Adenosyl cobyrinate a,c diamide. 2 ATP + 2 Cob(II)yrinate a,c diamide + [Reduced NADPH---hemoprotein reductase] <=> 2 Triphosphate + 2 Adenosyl cobyrinate a,c diamide + [Oxidized NADPH---hemoprotein reductase] (R12184, EC 2.5.1.17). Catalysed by cob(I)alamin adenosyltransferase: ABA45_06890; cob(I)alamin adenosyltransferase: ABA45_00865.
(2) Adenosyl cobyrinate a,c diamide <=> Adenosyl cobyrinate hexaamide. Adenosyl cobyrinate a,c diamide + 4 L-Glutamine + 4 ATP + 4 H2O <=> Adenosyl cobyrinate hexaamide + 4 L-Glutamate + 4 Orthophosphate + 4 ADP (R05225, EC 6.3.5.10). Catalysed by adenosylcobyric acid synthase: ABA45_00870.
(3) Adenosyl cobyrinate hexaamide <=> Adenosyl cobinamide. ATP + Adenosyl cobyrinate hexaamide + (R)-1-Aminopropan-2-ol <=> ADP + Orthophosphate + Adenosyl cobinamide (R07302, EC 6.3.1.10). Catalysed by cobalamin biosynthesis protein CobC: ABA45_00830; adenosylcobinamide-phosphate synthase: ABA45_00825.
(4) Adenosyl cobinamide <=> Adenosyl cobinamide phosphate. Adenosyl cobinamide + ATP <=> Adenosyl cobinamide phosphate + ADP (R05221, EC 2.7.1.156). Catalysed by adenosylcobinamide kinase / adenosylcobinamide-phosphate guanylyltransferase: ABA45_00820. Alternatively: Adenosyl cobinamide + GTP <=> Adenosyl cobinamide phosphate + GDP (R06558, EC 2.7.1.156). Catalysed by adenosylcobinamide kinase / adenosylcobinamide-phosphate guanylyltransferase: ABA45_00820.
Alternative to steps 3-4: Adenosyl cobyrinate hexaamide <=> Adenosyl cobinamide phosphate. Adenosyl cobyrinate hexaamide + D-1-Aminopropan-2-ol O-phosphate + ATP <=> Adenosyl cobinamide phosphate + ADP + Orthophosphate (R06529, EC 6.3.1.10). Catalysed by cobalamin biosynthesis protein CobC: ABA45_00830; adenosylcobinamide-phosphate synthase: ABA45_00825.
(5) Adenosyl cobinamide phosphate <=> Adenosine-GDP-cobinamide. Adenosyl cobinamide phosphate + GTP <=> Adenosine-GDP-cobinamide + Diphosphate (R05222, EC 2.7.7.62). Catalysed by adenosylcobinamide kinase / adenosylcobinamide-phosphate guanylyltransferase: ABA45_00820.
(6) New starting compound: Dimethylbenzimidazole <=> N1-(5-Phospho-alpha-D-ribosyl)-5,6-dimethylbenzimidazole. Nicotinate D-ribonucleotide + Dimethylbenzimidazole <=> Nicotinate + N1-(5-Phospho-alpha-D-ribosyl)-5,6-dimethylbenzimidazole + H+ (R04148, EC 2.4.2.21). Catalysed by nicotinate-nucleotide--dimethylbenzimidazole phosphoribosyltransferase: ABA45_00815.
(7) N1-(5-Phospho-alpha-D-ribosyl)-5,6-dimethylbenzimidazole <=> alpha-Ribazole. N1-(5-Phospho-alpha-D-ribosyl)-5,6-dimethylbenzimidazole + H2O <=> alpha-Ribazole + Orthophosphate (R04594, EC 3.1.3.73). Catalysed by alpha-ribazole phosphatase: ABA45_00810.
(8) Adenosine-GDP-cobinamide + alpha-Ribazole <=> Cobamide coenzyme. Cobamide coenzyme + GMP <=> Adenosine-GDP-cobinamide + alpha-Ribazole (R05223, EC 2.7.8.26). Catalysed by adenosylcobinamide-GDP ribazoletransferase: ABA45_00990.

## Reaction sequence 9
(1) Malonyl-[acyl-carrier protein] <=> Malonyl-[acp] methyl ester. S-Adenosyl-L-methionine + Malonyl-[acyl-carrier protein] <=> S-Adenosyl-L-homocysteine + Malonyl-[acp] methyl ester (R09543, EC 2.1.1.197). Catalysed by malonyl-CoA O-methyltransferase: ABA45_12940.
(2) Malonyl-[acp] methyl ester <=> 3-Ketoglutaryl-[acp] methyl ester. Malonyl-[acp] methyl ester + Malonyl-[acyl-carrier protein] <=> 3-Ketoglutaryl-[acp] methyl ester + CO2 + Acyl-carrier protein (R10115, EC 2.3.1.41). Catalysed by 3-oxoacyl-[acyl-carrier-protein] synthase I: ABA45_04345, ABA45_15200.
(3) 3-Ketoglutaryl-[acp] methyl ester <=> 3-Hydroxyglutaryl-[acp] methyl ester. 3-Ketoglutaryl-[acp] methyl ester + NADPH + H+ <=> 3-Hydroxyglutaryl-[acp] methyl ester + NADP+ (R10116, EC 1.1.1.100). Catalysed by 3-oxoacyl-[acyl-carrier protein] reductase: fabG, ABA45_13945, ABA45_17760.
(4) 3-Hydroxyglutaryl-[acp] methyl ester <=> Enoylglutaryl-[acp] methyl ester. 3-Hydroxyglutaryl-[acp] methyl ester <=> Enoylglutaryl-[acp] methyl ester + H2O (R10117, EC 4.2.1.59). Catalysed by 3-hydroxyacyl-[acyl-carrier-protein] dehydratase: ABA45_06065.
(5) Enoylglutaryl-[acp] methyl ester <=> Glutaryl-[acp] methyl ester. Enoylglutaryl-[acp] methyl ester + NADPH + H+ <=> Glutaryl-[acp] methyl ester + NADP+ (R10118, EC 1.3.1.10). Catalysed by enoyl-[acyl-carrier protein] reductase I: ABA45_09995.
(6) Glutaryl-[acp] methyl ester <=> 3-Ketopimeloyl-[acp] methyl ester. Glutaryl-[acp] methyl ester + Malonyl-[acyl-carrier protein] <=> 3-Ketopimeloyl-[acp] methyl ester + CO2 + Acyl-carrier protein (R10119, EC 2.3.1.41). Catalysed by 3-oxoacyl-[acyl-carrier-protein] synthase I: ABA45_04345, ABA45_15200.
(7) 3-Ketopimeloyl-[acp] methyl ester <=> 3-Hydroxypimeloyl-[acp] methyl ester. 3-Ketopimeloyl-[acp] methyl ester + NADPH + H+ <=> 3-Hydroxypimeloyl-[acp] methyl ester + NADP+ (R10120, EC 1.1.1.100). Catalysed by 3-oxoacyl-[acyl-carrier protein] reductase: fabG, ABA45_13945, ABA45_17760.
(8) 3-Hydroxypimeloyl-[acp] methyl ester <=> Enoylpimeloyl-[acp] methyl ester. 3-Hydroxypimeloyl-[acp] methyl ester <=> Enoylpimeloyl-[acp] methyl ester + H2O (R10121, EC 4.2.1.59). Catalysed by 3-hydroxyacyl-[acyl-carrier-protein] dehydratase: ABA45_06065.
(9) Enoylpimeloyl-[acp] methyl ester <=> Pimeloyl-[acyl-carrier protein] methyl ester. Enoylpimeloyl-[acp] methyl ester + NADPH + H+ <=> Pimeloyl-[acyl-carrier protein] methyl ester + NADP+ (R10122, EC 1.3.1.10). Catalysed by enoyl-[acyl-carrier protein] reductase I: ABA45_09995.
(10) Pimeloyl-[acyl-carrier protein] methyl ester <=> Pimeloyl-[acyl-carrier protein]. Pimeloyl-[acyl-carrier protein] methyl ester + H2O <=> Pimeloyl-[acyl-carrier protein] + Methanol (R09725, EC 3.1.1.85). Catalysed by pimeloyl-[acyl-carrier protein] methyl ester esterase: ABA45_12945.

## Reaction sequence 10
(1) L-Leucine <=> 4-Methyl-2-oxopentanoate. L-Leucine + 2-Oxoglutarate <=> 4-Methyl-2-oxopentanoate + L-Glutamate (R01090, EC 2.6.1.42). Catalysed by branched-chain amino acid aminotransferase: ABA45_03420.
(2) 4-Methyl-2-oxopentanoate + Enzyme N6-(lipoyl)lysine => [Dihydrolipoyllysine-residue (2-methylpropanoyl)transferase] S-(3-methylbutanoyl)dihydrolipoyllysine. 4-Methyl-2-oxopentanoate + Thiamin diphosphate <=> 3-Methyl-1-hydroxybutyl-ThPP + CO2 (R07601, EC 1.2.4.4). Catalysed by 2-oxoisovalerate dehydrogenase E1 component subunit alpha: ABA45_13510; 2-oxoisovalerate dehydrogenase E1 component subunit beta: ABA45_13515. Then: 3-Methyl-1-hydroxybutyl-ThPP + Enzyme N6-(lipoyl)lysine <=> [Dihydrolipoyllysine-residue (2-methylpropanoyl)transferase] S-(3-methylbutanoyl)dihydrolipoyllysine + Thiamin diphosphate (R07602, EC 1.2.4.4). Catalysed by 2-oxoisovalerate dehydrogenase E1 component subunit alpha: ABA45_13510; 2-oxoisovalerate dehydrogenase E1 component subunit beta: ABA45_13515.
(3) [Dihydrolipoyllysine-residue (2-methylpropanoyl)transferase] S-(3-methylbutanoyl)dihydrolipoyllysine <=> 3-Methylbutanoyl-CoA + Enzyme N6-(dihydrolipoyl)lysine. 3-Methylbutanoyl-CoA + Enzyme N6-(dihydrolipoyl)lysine <=> CoA + [Dihydrolipoyllysine-residue (2-methylpropanoyl)transferase] S-(3-methylbutanoyl)dihydrolipoyllysine (R04097, EC 2.3.1.168). Catalysed by 2-oxoisovalerate dehydrogenase E2 component (dihydrolipoyl transacylase): ABA45_13520.
(4) Enzyme N6-(dihydrolipoyl)lysine <=> Enzyme N6-(lipoyl)lysine. Enzyme N6-(dihydrolipoyl)lysine + NAD+ <=> Enzyme N6-(lipoyl)lysine + NADH + H+ (R07618, EC 1.8.1.4). Catalysed by dihydrolipoyl dehydrogenase: ABA45_08180, ABA45_16485.
(5) From the product of step 3: 3-Methylbutanoyl-CoA <=> 3-Methylcrotonyl-CoA. 3-Methylbutanoyl-CoA + FAD <=> 3-Methylcrotonyl-CoA + FADH2 (R04095, EC 1.3.8.4, 1.3.8.7). Catalysed by acyl-CoA dehydrogenase: ABA45_10665, ABA45_12385, ABA45_15115; isovaleryl-CoA dehydrogenase: ABA45_12140.
(6) 3-Methylcrotonyl-CoA <=> 3-Methylglutaconyl-CoA. ATP + 3-Methylcrotonyl-CoA + HCO3- <=> ADP + Orthophosphate + 3-Methylglutaconyl-CoA (R04138, EC 6.4.1.4). Catalysed by 3-methylcrotonyl-CoA carboxylase alpha subunit: ABA45_12155; 3-methylcrotonyl-CoA carboxylase beta subunit: ABA45_12145.
(7) 3-Methylglutaconyl-CoA <=> (S)-3-Hydroxy-3-methylglutaryl-CoA. (S)-3-Hydroxy-3-methylglutaryl-CoA <=> 3-Methylglutaconyl-CoA + H2O (R02085, EC 4.2.1.18). Catalysed by methylglutaconyl-CoA hydratase: ABA45_12150.
(8) (S)-3-Hydroxy-3-methylglutaryl-CoA <=> Acetoacetate. (S)-3-Hydroxy-3-methylglutaryl-CoA <=> Acetyl-CoA + Acetoacetate (R01360, EC 4.1.3.4). Catalysed by hydroxymethylglutaryl-CoA lyase: ABA45_12160.

## Reaction sequence 11
(1) Chorismate <=> 4-Hydroxybenzoate. 4-Hydroxybenzoate + Pyruvate <=> Chorismate (R01302, EC 4.1.3.40). Catalysed by chorismate lyase: ABA45_16845.
(2) 4-Hydroxybenzoate + all-trans-Polyprenyl diphosphate <=> 4-Hydroxy-3-polyprenylbenzoate. all-trans-Polyprenyl diphosphate + 4-Hydroxybenzoate <=> 4-Hydroxy-3-polyprenylbenzoate + Diphosphate (R05000, EC 2.5.1.39). Catalysed by 4-hydroxybenzoate polyprenyltransferase: ubiA (ABA45_16850).
(3) 4-Hydroxy-3-polyprenylbenzoate <=> 2-Polyprenylphenol. 2-Polyprenylphenol + CO2 <=> 4-Hydroxy-3-polyprenylbenzoate (R04985, EC 4.1.1.98). Catalysed by 4-hydroxy-3-polyprenylbenzoate decarboxylase: ABA45_02585; flavin prenyltransferase: ABA45_04280.
(4) 2-Polyprenylphenol <=> 2-Polyprenyl-6-hydroxyphenol. 2-Polyprenylphenol + NADPH + H+ + Oxygen <=> 2-Polyprenyl-6-hydroxyphenol + NADP+ + H2O (R08768, EC 1.14.13.240). Catalysed by 2-polyprenylphenol 6-hydroxylase: ABA45_16300.
(5) 2-Polyprenyl-6-hydroxyphenol <=> 2-Polyprenyl-6-methoxyphenol. 2-Polyprenyl-6-hydroxyphenol + S-Adenosyl-L-methionine <=> 2-Polyprenyl-6-methoxyphenol + S-Adenosyl-L-homocysteine (R08769, EC 2.1.1.222). Catalysed by 2-polyprenyl-6-hydroxyphenyl methylase / 3-demethylubiquinone-9 3-methyltransferase: ABA45_06485.
(6) 2-Polyprenyl-6-methoxyphenol <=> 2-Methoxy-6-all-trans-polyprenyl-1,4-benzoquinol. 2-Polyprenyl-6-methoxyphenol + Oxygen <=> 2-Methoxy-6-all-trans-polyprenyl-1,4-benzoquinol + H2O (R12658, EC 1.14.13.-). Catalysed by 2-octaprenyl-6-methoxyphenol hydroxylase: ABA45_16305.
(7) 2-Methoxy-6-all-trans-polyprenyl-1,4-benzoquinol <=> 5-Methoxy-2-methyl-3-(all-trans-polyprenyl)benzene-1,4-diol. S-Adenosyl-L-methionine + 2-Methoxy-6-all-trans-polyprenyl-1,4-benzoquinol <=> S-Adenosyl-L-homocysteine + 5-Methoxy-2-methyl-3-(all-trans-polyprenyl)benzene-1,4-diol (R09737, EC 2.1.1.201). Catalysed by demethylmenaquinone methyltransferase / 2-methoxy-6-polyprenyl-1,4-benzoquinol methylase: ubiE (ABA45_16250).
(8) 5-Methoxy-2-methyl-3-(all-trans-polyprenyl)benzene-1,4-diol <=> 3-Demethylubiquinol. 5-Methoxy-2-methyl-3-(all-trans-polyprenyl)benzene-1,4-diol + Reduced acceptor + Oxygen <=> 3-Demethylubiquinol + Acceptor + H2O (R12067, EC 1.14.99.60). Catalysed by 3-demethoxyubiquinol 3-hydroxylase: ABA45_16935; 3-demethoxyubiquinol 3-hydroxylase: ABA45_06395.
(9) 3-Demethylubiquinol <=> Ubiquinol. S-Adenosyl-L-methionine + 3-Demethylubiquinol <=> S-Adenosyl-L-homocysteine + Ubiquinol (R12657, EC 2.1.1.64). Catalysed by 2-polyprenyl-6-hydroxyphenyl methylase / 3-demethylubiquinone-9 3-methyltransferase: ABA45_06485.

## Reaction sequence 12
(1) D-Glyceraldehyde 3-phosphate + Pyruvate <=> 1-Deoxy-D-xylulose 5-phosphate. Pyruvate + D-Glyceraldehyde 3-phosphate <=> 1-Deoxy-D-xylulose 5-phosphate + CO2 (R05636, EC 2.2.1.7). Catalysed by 1-deoxy-D-xylulose-5-phosphate synthase: ABA45_04125.
(2) 1-Deoxy-D-xylulose 5-phosphate <=> 2-C-Methyl-D-erythritol 4-phosphate. 2-C-Methyl-D-erythritol 4-phosphate + NADP+ <=> 1-Deoxy-D-xylulose 5-phosphate + NADPH + H+ (R05688, EC 1.1.1.267). Catalysed by 1-deoxy-D-xylulose-5-phosphate reductoisomerase: ABA45_06040.
(3) 2-C-Methyl-D-erythritol 4-phosphate <=> 4-(Cytidine 5'-diphospho)-2-C-methyl-D-erythritol. 2-C-Methyl-D-erythritol 4-phosphate + CTP <=> 4-(Cytidine 5'-diphospho)-2-C-methyl-D-erythritol + Diphosphate (R05633, EC 2.7.7.60). Catalysed by 2-C-methyl-D-erythritol 4-phosphate cytidylyltransferase: ispD (ABA45_06690).
(4) 4-(Cytidine 5'-diphospho)-2-C-methyl-D-erythritol <=> 2-Phospho-4-(cytidine 5'-diphospho)-2-C-methyl-D-erythritol. 4-(Cytidine 5'-diphospho)-2-C-methyl-D-erythritol + ATP <=> 2-Phospho-4-(cytidine 5'-diphospho)-2-C-methyl-D-erythritol + ADP (R05634, EC 2.7.1.148). Catalysed by 4-diphosphocytidyl-2-C-methyl-D-erythritol kinase: ABA45_04475.
(5) 2-Phospho-4-(cytidine 5'-diphospho)-2-C-methyl-D-erythritol <=> 2-C-Methyl-D-erythritol 2,4-cyclodiphosphate. 2-Phospho-4-(cytidine 5'-diphospho)-2-C-methyl-D-erythritol <=> 2-C-Methyl-D-erythritol 2,4-cyclodiphosphate + CMP (R05637, EC 4.6.1.12). Catalysed by 2-C-methyl-D-erythritol 2,4-cyclodiphosphate synthase: ispF (ABA45_06695).
(6) 2-C-Methyl-D-erythritol 2,4-cyclodiphosphate <=> 1-Hydroxy-2-methyl-2-butenyl 4-diphosphate. 2-C-Methyl-D-erythritol 2,4-cyclodiphosphate + 2 Reduced ferredoxin <=> 1-Hydroxy-2-methyl-2-butenyl 4-diphosphate + H2O + 2 Oxidized ferredoxin (R08689, EC 1.17.7.1). Catalysed by (E)-4-hydroxy-3-methylbut-2-enyl-diphosphate synthase: ABA45_08030. Alternatively: 1-Hydroxy-2-methyl-2-butenyl 4-diphosphate + H2O + Oxidized flavodoxin <=> 2-C-Methyl-D-erythritol 2,4-cyclodiphosphate + Reduced flavodoxin (R10859, EC 1.17.7.3). Catalysed by (E)-4-hydroxy-3-methylbut-2-enyl-diphosphate synthase: ABA45_08030.
(7) 1-Hydroxy-2-methyl-2-butenyl 4-diphosphate <=> Isopentenyl diphosphate. 1-Hydroxy-2-methyl-2-butenyl 4-diphosphate + 2 Reduced ferredoxin + 2 H+ <=> Isopentenyl diphosphate + 2 Oxidized ferredoxin + H2O (R05884, EC 1.17.7.4). Catalysed by 4-hydroxy-3-methylbut-2-en-1-yl diphosphate reductase: ispH (ABA45_03800).
(8) Isopentenyl diphosphate <=> Dimethylallyl diphosphate (R01123, EC 5.3.3.2). Catalysed by isopentenyl-diphosphate Delta-isomerase: ABA45_09105.

## Reaction sequence 13
(1) Oxaloacetate + Propanoyl-CoA <=> 2-Methylcitrate. 2-Methylcitrate + CoA <=> Propanoyl-CoA + Oxaloacetate + H2O (R00931, EC 2.3.3.5). Catalysed by 2-methylcitrate synthase: ABA45_10485.
(2) 2-Methylcitrate <=> 2-Methyl-trans-aconitate. 2-Methylcitrate <=> 2-Methyl-trans-aconitate + H2O (R11263, EC 4.2.1.117). Catalysed by 2-methylcitrate dehydratase (2-methyl-trans-aconitate forming): ABA45_10480.
(3) 2-Methyl-trans-aconitate <=> (Z)-But-2-ene-1,2,3-tricarboxylate (R11264, EC 5.3.3.-). Catalysed by 2-methylaconitate isomerase: ABA45_10475.
Alternative to steps 2-3: 2-Methylcitrate <=> (Z)-But-2-ene-1,2,3-tricarboxylate. 2-Methylcitrate <=> (Z)-But-2-ene-1,2,3-tricarboxylate + H2O (R04424, EC 4.2.1.79). Catalysed by 2-methylcitrate dehydratase: prpD (ABA45_10470).
(4) (Z)-But-2-ene-1,2,3-tricarboxylate <=> (2S,3R)-3-Hydroxybutane-1,2,3-tricarboxylate. (2S,3R)-3-Hydroxybutane-1,2,3-tricarboxylate <=> (Z)-But-2-ene-1,2,3-tricarboxylate + H2O (R04425, EC 4.2.1.99). Catalysed by aconitate hydratase 2 / 2-methylisocitrate dehydratase: ABA45_11540; aconitate hydratase A / 2-methylisocitrate dehydratase: ABA45_17070.
(5) (2S,3R)-3-Hydroxybutane-1,2,3-tricarboxylate <=> Succinate. (2S,3R)-3-Hydroxybutane-1,2,3-tricarboxylate <=> Pyruvate + Succinate (R00409, EC 4.1.3.30). Catalysed by isocitrate/methylisocitrate lyase: ABA45_16440; methylisocitrate lyase: prpB (ABA45_10490).
(6) Succinate <=> Fumarate. Quinone + Succinate <=> Hydroquinone + Fumarate (R02164, EC 1.3.5.1). Catalysed by succinate dehydrogenase flavoprotein subunit: sdhA (ABA45_08160); succinate dehydrogenase iron-sulfur subunit: sdhB (ABA45_08165); succinate dehydrogenase cytochrome b subunit: ABA45_08150; succinate dehydrogenase membrane anchor subunit: ABA45_08155.
(7) Fumarate <=> (S)-Malate. (S)-Malate <=> Fumarate + H2O (R01082, EC 4.2.1.2). Catalysed by fumarate hydratase, class I: ABA45_05905; fumarate hydratase, class II: aspA (ABA45_16225).
(8) (S)-Malate <=> Oxaloacetate. (S)-Malate + Quinone <=> Oxaloacetate + Hydroquinone (R00361, EC 1.1.5.4). Catalysed by malate dehydrogenase (quinone): ABA45_09310, ABA45_16205.

## Reaction sequence 14
(1) ADP <=> dADP. dADP + Thioredoxin disulfide + H2O <=> Thioredoxin + ADP (R02017, EC 1.17.4.1). Catalysed by ribonucleoside-diphosphate reductase alpha chain: ABA45_07765, ABA45_17885; ribonucleoside-diphosphate reductase beta chain: ABA45_17880.
(2) dADP <=> dATP. ATP + dADP <=> ADP + dATP (R01137, EC 2.7.4.6). Catalysed by nucleoside-diphosphate kinase: ABA45_08010.
(3) New starting compound: GDP <=> dGDP. dGDP + Thioredoxin disulfide + H2O <=> GDP + Thioredoxin (R02019, EC 1.17.4.1). Catalysed by ribonucleoside-diphosphate reductase alpha chain: ABA45_07765, ABA45_17885; ribonucleoside-diphosphate reductase beta chain: ABA45_17880.
(4) dGDP <=> dGTP. ATP + dGDP <=> ADP + dGTP (R01857, EC 2.7.4.6). Catalysed by nucleoside-diphosphate kinase: ABA45_08010.
(5) New starting compound: CDP <=> dCDP. dCDP + Thioredoxin disulfide + H2O <=> Thioredoxin + CDP (R02024, EC 1.17.4.1). Catalysed by ribonucleoside-diphosphate reductase alpha chain: ABA45_07765, ABA45_17885; ribonucleoside-diphosphate reductase beta chain: ABA45_17880.
(6) dCDP <=> dCTP. ATP + dCDP <=> ADP + dCTP (R02326, EC 2.7.4.6). Catalysed by nucleoside-diphosphate kinase: ABA45_08010.
(7) New starting compound: UDP <=> dUDP. dUDP + Thioredoxin disulfide + H2O <=> Thioredoxin + UDP (R02018, EC 1.17.4.1). Catalysed by ribonucleoside-diphosphate reductase alpha chain: ABA45_07765, ABA45_17885; ribonucleoside-diphosphate reductase beta chain: ABA45_17880.
(8) dUDP <=> dUTP. ATP + dUDP <=> ADP + dUTP (R02331, EC 2.7.4.6). Catalysed by nucleoside-diphosphate kinase: ABA45_08010.

## Reaction sequence 15
(1) Benzoate <=> (1R,6S)-1,6-Dihydroxycyclohexa-2,4-diene-1-carboxylate. Benzoate + NADH + H+ + Oxygen <=> (1R,6S)-1,6-Dihydroxycyclohexa-2,4-diene-1-carboxylate + NAD+ (R05621, EC 1.14.12.10). Catalysed by benzoate/toluate 1,2-dioxygenase subunit alpha: ABA45_01240; benzoate/toluate 1,2-dioxygenase subunit beta: ABA45_01245; benzoate/toluate 1,2-dioxygenase reductase component: ABA45_01250.
(2) (1R,6S)-1,6-Dihydroxycyclohexa-2,4-diene-1-carboxylate <=> Catechol. (1R,6S)-1,6-Dihydroxycyclohexa-2,4-diene-1-carboxylate + NAD+ <=> Catechol + NADH + CO2 + H+ (R00813, EC 1.3.1.25). Catalysed by dihydroxycyclohexadiene carboxylate dehydrogenase: benD (ABA45_01255).
(3) New starting compound: Toluate <=> cis-1,2-Dihydroxy-4-methylcyclohexa-3,5-diene-1-carboxylate. Toluate + Oxygen + NADH + H+ <=> cis-1,2-Dihydroxy-4-methylcyclohexa-3,5-diene-1-carboxylate + NAD+ (R05290, EC 1.14.12.-). Catalysed by benzoate/toluate 1,2-dioxygenase subunit alpha: ABA45_01240; benzoate/toluate 1,2-dioxygenase subunit beta: ABA45_01245; benzoate/toluate 1,2-dioxygenase reductase component: ABA45_01250.
(4) cis-1,2-Dihydroxy-4-methylcyclohexa-3,5-diene-1-carboxylate <=> 4-Methylcatechol. cis-1,2-Dihydroxy-4-methylcyclohexa-3,5-diene-1-carboxylate + NAD+ <=> 4-Methylcatechol + CO2 + NADH + H+ (R05292, EC 1.3.1.67). Catalysed by dihydroxycyclohexadiene carboxylate dehydrogenase: benD.
(5) New starting compound: o-Toluate <=> 1,2-Dihydroxy-6-methylcyclohexa-3,5-dienecarboxylate. o-Toluate + Oxygen + NADH + H+ <=> 1,2-Dihydroxy-6-methylcyclohexa-3,5-dienecarboxylate + NAD+ (R05428, EC 1.14.12.-). Catalysed by benzoate/toluate 1,2-dioxygenase subunit alpha: ABA45_01240; benzoate/toluate 1,2-dioxygenase subunit beta: ABA45_01245; benzoate/toluate 1,2-dioxygenase reductase component: ABA45_01250.
(6) 1,2-Dihydroxy-6-methylcyclohexa-3,5-dienecarboxylate <=> 2,3-Dihydroxytoluene. 1,2-Dihydroxy-6-methylcyclohexa-3,5-dienecarboxylate + NAD+ <=> 2,3-Dihydroxytoluene + NADH + CO2 + H+ (R05314, EC 1.3.1.68). Catalysed by dihydroxycyclohexadiene carboxylate dehydrogenase: benD.
(7) New starting compound: m-Methylbenzoate <=> 1,6-Dihydroxy-5-methylcyclohexa-2,4-dienecarboxylate. m-Methylbenzoate + NADH + Oxygen + H+ <=> 1,6-Dihydroxy-5-methylcyclohexa-2,4-dienecarboxylate + NAD+ (R05665, EC 1.14.12.-). Catalysed by benzoate/toluate 1,2-dioxygenase subunit alpha: ABA45_01240; benzoate/toluate 1,2-dioxygenase subunit beta: ABA45_01245; benzoate/toluate 1,2-dioxygenase reductase component: ABA45_01250.
(8) 1,6-Dihydroxy-5-methylcyclohexa-2,4-dienecarboxylate <=> 2,3-Dihydroxytoluene. 1,6-Dihydroxy-5-methylcyclohexa-2,4-dienecarboxylate + NAD+ <=> 2,3-Dihydroxytoluene + CO2 + NADH + H+ (R05309, EC 1.3.1.-). Catalysed by dihydroxycyclohexadiene carboxylate dehydrogenase: benD.

## Reaction sequence 16
(1) L-Glutamyl-tRNA(Glu) <=> (S)-4-Amino-5-oxopentanoate. Reaction R04109 (ABA45_04490), as in step 2 of reaction sequence 5.
(2) (S)-4-Amino-5-oxopentanoate <=> 5-Aminolevulinate. Reaction R02272 (ABA45_03020, ABA45_07650), as in step 3 of reaction sequence 5.
(3) 5-Aminolevulinate <=> Porphobilinogen. Reaction R00036 (ABA45_16790), as in step 4 of reaction sequence 5.
(4) Porphobilinogen <=> Hydroxymethylbilane. Reaction R00084 (ABA45_02610), as in step 5 of reaction sequence 5.
(5) Hydroxymethylbilane <=> Uroporphyrinogen III. Reaction R03165 (ABA45_02605), as in step 6 of reaction sequence 5.
(6) Uroporphyrinogen III <=> Precorrin 2. 2 S-Adenosyl-L-methionine + Uroporphyrinogen III <=> 2 S-Adenosyl-L-homocysteine + Precorrin 2 (R03194, EC 2.1.1.107). Catalysed by uroporphyrin-III C-methyltransferase / precorrin-2 dehydrogenase / sirohydrochlorin ferrochelatase: ABA45_06860; uroporphyrin-III C-methyltransferase: ABA45_02600.
(7) Precorrin 2 <=> Sirohydrochlorin. Precorrin 2 + NAD+ <=> Sirohydrochlorin + NADH + H+ (R03947, EC 1.3.1.76). Catalysed by uroporphyrin-III C-methyltransferase / precorrin-2 dehydrogenase / sirohydrochlorin ferrochelatase: ABA45_06860.
(8) Sirohydrochlorin <=> Siroheme. Siroheme + 2 H+ <=> Fe2+ + Sirohydrochlorin (R02864, EC 4.99.1.4). Catalysed by uroporphyrin-III C-methyltransferase / precorrin-2 dehydrogenase / sirohydrochlorin ferrochelatase: ABA45_06860.

## Reaction sequence 17
(1) Chorismate <=> 4-Hydroxybenzoate. Reaction R01302 (ABA45_16845), as in step 1 of reaction sequence 11.
(2) 4-Hydroxybenzoate + all-trans-Polyprenyl diphosphate <=> 4-Hydroxy-3-polyprenylbenzoate. Reaction R05000 (ubiA), as in step 2 of reaction sequence 11.
(3) 4-Hydroxy-3-polyprenylbenzoate <=> 2-Polyprenylphenol. Reaction R04985 (ABA45_02585, ABA45_04280), as in step 3 of reaction sequence 11.
(4) 2-Polyprenylphenol <=> 2-Polyprenyl-6-hydroxyphenol. 2-Polyprenylphenol + Prephenate + Acceptor <=> 2-Polyprenyl-6-hydroxyphenol + Phenylpyruvate + CO2 + Reduced acceptor (R13439, EC 1.97.1.15). Catalysed by 2-(all-trans-polyprenyl)phenol 6-hydroxylase (prephenate) UbiU: ABA45_14910; 2-(all-trans-polyprenyl)phenol 6-hydroxylase (prephenate) UbiV: ABA45_14905.
(5) 2-Polyprenyl-6-hydroxyphenol <=> 2-Polyprenyl-6-methoxyphenol. Reaction R08769 (ABA45_06485), as in step 5 of reaction sequence 11.
(6) 2-Polyprenyl-6-methoxyphenol <=> 2-Methoxy-6-all-trans-polyprenyl-1,4-benzoquinol. 2-Polyprenyl-6-methoxyphenol + Prephenate + Acceptor <=> 2-Methoxy-6-all-trans-polyprenyl-1,4-benzoquinol + Phenylpyruvate + CO2 + Reduced acceptor (R13440, EC 1.97.1.15). Catalysed by 2-(all-trans-polyprenyl)phenol 6-hydroxylase (prephenate) UbiU: ABA45_14910; 2-(all-trans-polyprenyl)phenol 6-hydroxylase (prephenate) UbiV: ABA45_14905.
(7) 2-Methoxy-6-all-trans-polyprenyl-1,4-benzoquinol <=> 5-Methoxy-2-methyl-3-(all-trans-polyprenyl)benzene-1,4-diol. Reaction R09737 (ubiE), as in step 7 of reaction sequence 11.
(8) 5-Methoxy-2-methyl-3-(all-trans-polyprenyl)benzene-1,4-diol <=> 3-Demethylubiquinol. 5-Methoxy-2-methyl-3-(all-trans-polyprenyl)benzene-1,4-diol + Prephenate + Acceptor <=> 3-Demethylubiquinol + Phenylpyruvate + CO2 + Reduced acceptor (R13441, EC 1.97.1.15). Catalysed by 2-(all-trans-polyprenyl)phenol 6-hydroxylase (prephenate) UbiU: ABA45_14910; 2-(all-trans-polyprenyl)phenol 6-hydroxylase (prephenate) UbiV: ABA45_14905.
(9) 3-Demethylubiquinol <=> Ubiquinol. Reaction R12657 (ABA45_06485), as in step 9 of reaction sequence 11.

## Reaction sequence 18
(1) Phosphoenolpyruvate + D-Erythrose 4-phosphate <=> 2-Dehydro-3-deoxy-D-arabino-heptonate 7-phosphate. Phosphoenolpyruvate + D-Erythrose 4-phosphate + H2O <=> 2-Dehydro-3-deoxy-D-arabino-heptonate 7-phosphate + Orthophosphate (R01826, EC 2.5.1.54). Catalysed by 3-deoxy-7-phosphoheptulonate synthase: ABA45_10010, ABA45_16495; 3-deoxy-7-phosphoheptulonate synthase: ABA45_05530.
(2) 2-Dehydro-3-deoxy-D-arabino-heptonate 7-phosphate <=> 3-Dehydroquinate. 2-Dehydro-3-deoxy-D-arabino-heptonate 7-phosphate <=> 3-Dehydroquinate + Orthophosphate (R03083, EC 4.2.3.4). Catalysed by 3-dehydroquinate synthase: ABA45_03660.
(3) 3-Dehydroquinate <=> 3-Dehydroshikimate. 3-Dehydroquinate <=> 3-Dehydroshikimate + H2O (R03084, EC 4.2.1.10). Catalysed by 3-dehydroquinate dehydratase II: ABA45_16380.
(4) 3-Dehydroshikimate <=> Shikimate. Shikimate + NADP+ <=> 3-Dehydroshikimate + NADPH + H+ (R02413, EC 1.1.1.25). Catalysed by shikimate dehydrogenase: aroE (ABA45_00220).
(5) Shikimate <=> Shikimate 3-phosphate. ATP + Shikimate <=> ADP + Shikimate 3-phosphate (R02412, EC 2.7.1.71). Catalysed by shikimate kinase: ABA45_03655, ABA45_15480.
(6) Shikimate 3-phosphate <=> 5-O-(1-Carboxyvinyl)-3-phosphoshikimate. Phosphoenolpyruvate + Shikimate 3-phosphate <=> Orthophosphate + 5-O-(1-Carboxyvinyl)-3-phosphoshikimate (R03460, EC 2.5.1.19). Catalysed by cyclohexadieny/prephenate dehydrogenase / 3-phosphoshikimate 1-carboxyvinyltransferase: ABA45_07180.
(7) 5-O-(1-Carboxyvinyl)-3-phosphoshikimate <=> Chorismate. 5-O-(1-Carboxyvinyl)-3-phosphoshikimate <=> Chorismate + Orthophosphate (R01714, EC 4.2.3.5). Catalysed by chorismate synthase: ABA45_10110.

## Reaction sequence 19
(1) Oxaloacetate + Acetyl-CoA <=> Citrate. Citrate + CoA <=> Acetyl-CoA + H2O + Oxaloacetate (R00351, EC 2.3.3.1, 2.3.3.5). Catalysed by citrate synthase: gltA (ABA45_08145); 2-methylcitrate synthase: ABA45_10485.
(2) Citrate <=> Isocitrate. Citrate <=> cis-Aconitate + H2O (R01325, EC 4.2.1.3). Catalysed by aconitate hydratase 2 / 2-methylisocitrate dehydratase: ABA45_11540; aconitate hydratase A / 2-methylisocitrate dehydratase: ABA45_17070. Then: Isocitrate <=> cis-Aconitate + H2O (R01900, EC 4.2.1.3). Catalysed by aconitate hydratase 2 / 2-methylisocitrate dehydratase: ABA45_11540; aconitate hydratase A / 2-methylisocitrate dehydratase: ABA45_17070. Alternatively: Citrate <=> Isocitrate (R01324, EC 4.2.1.3). Catalysed by aconitate hydratase 2 / 2-methylisocitrate dehydratase: ABA45_11540; aconitate hydratase A / 2-methylisocitrate dehydratase: ABA45_17070.
(3) Isocitrate <=> 2-Oxoglutarate. Isocitrate + NADP+ <=> Oxalosuccinate + NADPH + H+ (R01899, EC 1.1.1.42). Catalysed by isocitrate dehydrogenase: ABA45_00415, ABA45_09305. Then: Oxalosuccinate <=> 2-Oxoglutarate + CO2 (R00268, EC 1.1.1.42). Catalysed by isocitrate dehydrogenase: ABA45_00415, ABA45_09305. Alternatively: Isocitrate + NADP+ <=> 2-Oxoglutarate + CO2 + NADPH + H+ (R00267, EC 1.1.1.42). Catalysed by isocitrate dehydrogenase: ABA45_00415, ABA45_09305.

## Reaction sequence 20
(1) L-Aspartate <=> Iminoaspartate. L-Aspartate + Oxygen <=> Iminoaspartate + Hydrogen peroxide (R00481, EC 1.4.3.16). Catalysed by L-aspartate oxidase: ABA45_12560. Alternatively: L-Aspartate + NAD+ <=> Iminoaspartate + NADH + H+ (R07410, EC 1.4.1.29). Catalysed by iminosuccinate reductase: ABA45_01625.
(2) Iminoaspartate <=> Quinolinate. Quinolinate + 2 H2O + Orthophosphate <=> Iminoaspartate + Glycerone phosphate (R04292, EC 2.5.1.72). Catalysed by quinolinate synthase: ABA45_10840.
(3) Quinolinate <=> Nicotinate D-ribonucleotide. Nicotinate D-ribonucleotide + Diphosphate + CO2 <=> Quinolinate + 5-Phospho-alpha-D-ribose 1-diphosphate (R03348, EC 2.4.2.19). Catalysed by nicotinate-nucleotide pyrophosphorylase (carboxylating): ABA45_06835.
(4) Nicotinate D-ribonucleotide <=> Deamino-NAD+. ATP + Nicotinate D-ribonucleotide <=> Diphosphate + Deamino-NAD+ (R03005, EC 2.7.7.18). Catalysed by nicotinate-nucleotide adenylyltransferase: ABA45_04205.
(5) Deamino-NAD+ <=> NAD+. ATP + Deamino-NAD+ + Ammonia <=> AMP + Diphosphate + NAD+ (R00189, EC 6.3.1.5). Catalysed by NAD+ synthase: nadE (ABA45_01860). Alternatively: ATP + Deamino-NAD+ + L-Glutamine + H2O <=> AMP + Diphosphate + NAD+ + L-Glutamate (R00257, EC 6.3.5.1). Catalysed by NAD+ synthase (glutamine-hydrolysing): ABA45_03850.

## Reaction sequence 21
(1) D-Erythrose 4-phosphate <=> 4-Phospho-D-erythronate. D-Erythrose 4-phosphate + NAD+ + H2O <=> 4-Phospho-D-erythronate + NADH + H+ (R01825, EC 1.2.1.72). Catalysed by D-erythrose 4-phosphate dehydrogenase: gapA (ABA45_14680).
(2) 4-Phospho-D-erythronate <=> 2-Oxo-3-hydroxy-4-phosphobutanoate. 4-Phospho-D-erythronate + NAD+ <=> 2-Oxo-3-hydroxy-4-phosphobutanoate + NADH + H+ (R04210, EC 1.1.1.290). Catalysed by erythronate-4-phosphate dehydrogenase: ABA45_11225.
(3) 2-Oxo-3-hydroxy-4-phosphobutanoate <=> O-Phospho-4-hydroxy-L-threonine. O-Phospho-4-hydroxy-L-threonine + 2-Oxoglutarate <=> 2-Oxo-3-hydroxy-4-phosphobutanoate + L-Glutamate (R05085, EC 2.6.1.52). Catalysed by phosphoserine aminotransferase: ABA45_07165.
(4) O-Phospho-4-hydroxy-L-threonine <=> 2-Amino-3-oxo-4-phosphonooxybutyrate. O-Phospho-4-hydroxy-L-threonine + NAD+ <=> 2-Amino-3-oxo-4-phosphonooxybutyrate + NADH + H+ (R05681, EC 1.1.1.262). Catalysed by 4-hydroxythreonine-4-phosphate dehydrogenase: pdxA (ABA45_16550).
(5) 2-Amino-3-oxo-4-phosphonooxybutyrate <=> 3-Amino-2-oxopropyl phosphate. 2-Amino-3-oxo-4-phosphonooxybutyrate <=> 3-Amino-2-oxopropyl phosphate + CO2 (R07406, EC 1.1.1.262). Catalysed by 4-hydroxythreonine-4-phosphate dehydrogenase: pdxA.

The pathway described above: Metabolic pathways - Marinobacter psychrophilus
KEGG pathway mpq01100
